One subsystem of Path2Models BMID000000141847, a genome-scale metabolic model of Listeria monocytogenes serotype 4b (strain CLIP80459): 6 reactions and 9 genes.
The model assigns no subsystems; reactions are grouped by the KEGG pathway of their KEGG reaction, so a group may be only a fragment of its pathway. Arrows are two-way because the pipeline did not curate directions.

reaction | equation | compartment | EC | gene rule | PMID
6-phospho-D-gluconate:NADP+ 2-oxidoreductase (decarboxylating) | CO(2) + D-ribulose 5-phosphate(2-) + NADPH <=> 6-phosphonatooxy-D-gluconate + NADP(+) | intracellular | 1.1.1.-, 1.1.1.44 | Lm4b_01385 | -
D-glucose-6-phosphate:NADP+ 1-oxidoreductase | H(+) + 6-O-phosphono-D-glucono-1,5-lactone + NADPH <=> NADP(+) + beta-D-glucose 6-phosphate(2-) | intracellular | 1.1.1.49 | Lm4b_01990 | -
Isocitrate:NADP+ oxidoreductase (decarboxylating) | CO(2) + 2-oxoglutarate + NADPH <=> NADP(+) + isocitrate(3-) | intracellular | 1.1.1.42 | Lm4b_01577 | -
glutathione:NADP+ oxidoreductase | H(+) + glutathione disulfide(2-) + NADPH <=> NADP(+) + 2 glutathione | intracellular | 1.6.4.2, 1.8.1.7 | Lm4b_00926 or Lm4b_01443 or MetaCyc_GJF9_1393_MONOMER or MetaCyc_GJF9_2139_MONOMER | -
glutathione:hydrogen-peroxide oxidoreductase | hydrogen peroxide + 2 glutathione <=> glutathione disulfide(2-) + 2 H2O | intracellular | 1.11.1.9 | Lm4b_01003 | -
L-glutamate:L-cysteine gamma-ligase (ADP-forming) | H(+) + L-gamma-glutamyl-L-cysteinate(1-) + ADP + phosphate <=> ATP + L-cysteine zwitterion + L-glutamate | intracellular | 6.3.2.2 | Lm4b_02745 | -

Genes: Lm4b_01385, Lm4b_01990, Lm4b_01003, Lm4b_01577, Lm4b_02745, Lm4b_00926, Lm4b_01443, MetaCyc_GJF9_1393_MONOMER, MetaCyc_GJF9_2139_MONOMER

Subsystem: Glutathione metabolism